One subsystem of AGORA2 Cutibacterium acnes HL037PA1, a genome-scale metabolic model of Cutibacterium acnes HL037PA1, version 2.01: 21 reactions and 22 genes.

1. aconitase (half-reaction A, Citrate hydro-lyase), EC 4.2.1.3
   Citrate ⇌ cis-Aconitate + H2O  (cytosol)
   Genes: unknown gene and (WP_002517957.1 or HMPREF9620_RS01670)

2. aconitase (half-reaction B, Isocitrate hydro-lyase), EC 4.2.1.3
   cis-Aconitate + H2O ⇌ Isocitrate  (cytosol)
   Genes: unknown gene and (WP_002517957.1 or HMPREF9620_RS01670)

3. Isocitrate Dehydrogenase (NADP), EC 1.1.1.42
   Isocitrate + NADP+ → 2-Oxoglutarate + CO2 + NADPH  (cytosol)
   Genes: 765122.3.964_10.peg or 765122.3.964_10.peg

4. 2-oxoglutarate synthase (rev), EC 1.2.7.3
   CO2 + Reduced ferredoxin + Succinyl-CoA ⇌ 2-Oxoglutarate + CoA + Oxidized ferredoxin + H+  (cytosol)
   Genes: 765122.3.205_15.peg

5. 2-oxoglutarate dehydrogenase, EC 1.2.4.2
   2-Oxoglutarate + H+ + Thiamine diphosphate → 3-Carboxy-1-hydroxypropyl-ThPP + CO2  (cytosol)
   Genes: 765122.3.2237_11.peg

6. 3-Carboxy-1-hydroxypropyl-ThPP:lipoamide, EC 1.2.4.2
   3-Carboxy-1-hydroxypropyl-ThPP + lipoamide ⇌ S-Succinyldihydrolipoamide + Thiamine diphosphate  (cytosol)
   Genes: 765122.3.2237_11.peg

7. Oxaloacetate synthase, reversible, EC 2.3.3.1, 2.3.3.3, 4.1.3.7
   Citrate + CoA + H+ ⇌ Acetyl-CoA + H2O + Oxaloacetate  (cytosol)
   Genes: 765122.3.1496.peg or 765122.3.2401.peg

8. Malate Dehydrogenase, EC 1.1.1.299, 1.1.1.37
   L-malate + NAD+ ⇌ H+ + NADH + Oxaloacetate  (cytosol)
   Genes: 765122.3.968_38.peg

9. ITP oxaloacetate carboxy lyase adding ITP phosphoenolpyruvate forming, irreversible
   ITP(3-) + Oxaloacetate → CO2 + IDP(3-) + Phosphoenolpyruvate  (cytosol)
   Genes: HMPREF9620_RS01030

10. phosphoenolpyruvate carboxykinase, EC 4.1.1.49
   ATP + Oxaloacetate ⇌ ADP + CO2 + Phosphoenolpyruvate  (cytosol)

11. succinate dehyrdogenase, EC 1.3.99.1
   FADH2 + Ubiquinone-8 ⇌ FAD + Ubiquinol-8  (cytosol)
   Genes: (HMPREF9620_RS04200 or HMPREF9620_RS02210) and (HMPREF9620_RS02205 or HMPREF9620_RS04195)

12. fumarate reductase, EC 1.3.99.1
   Fumarate + Menaquinol 8 → Menaquinone 8 + Succinate  (cytosol)
   Genes: 765122.3.1919_22.peg or 765122.3.1920_23.peg

13. succinate dehydrogenase (irreversible) (menaquinone8)
   Menaquinone 8 + Succinate → Fumarate + Menaquinol 8  (cytosol)
   Genes: 765122.3.1479_30.peg or 765122.3.1918_30.peg

14. fumarate reductase, EC 1.3.99.1
   2-Demethylmenaquinol 8 + Fumarate → 2-Demethylmenaquinone 8 + Succinate  (cytosol)
   Genes: 765122.3.1919_22.peg or 765122.3.1920_23.peg

15. succinate dehydrogenase
   FAD + Succinate → FADH2 + Fumarate  (cytosol)

16. fumarate reductase, EC 1.3.99.1
   Fumarate + Ubiquinol-8 → Ubiquinone-8 + Succinate  (cytosol)

17. succinate dehydrogenase (irreversible), EC 1.3.5.2
   Ubiquinone-8 + Succinate → Fumarate + Ubiquinol-8  (cytosol)
   Genes: 765122.3.1479_30.peg or 765122.3.1918_30.peg

18. Fumarase, EC 4.2.1.2
   Fumarate + H2O ⇌ L-malate  (cytosol)
   Genes: 765122.3.868_36.peg

19. malic enzyme (NAD), EC 1.1.1.38
   L-malate + NAD+ → CO2 + NADH + Pyruvate  (cytosol)
   Genes: HMPREF9620_RS08790 or HMPREF9620_RS02495

20. succinyl-CoA synthetase (ADP-forming), EC 6.2.1.5
   ATP + CoA + Succinate ⇌ ADP + phosphate + Succinyl-CoA  (cytosol)
   Genes: 765122.3.122_21.peg or 765122.3.123_20.peg

21. succinyl-CoA:enzyme N6-(dihydrolipoyl)lysine S-succinyltransferase, irreversible
   dihydrolipoamide + Succinyl-CoA → S-Succinyldihydrolipoamide + CoA  (cytosol)
   Genes: 765122.3.2237_11.peg

Genes: 765122.3.2237_11.peg, WP_002517957.1, HMPREF9620_RS01670, 765122.3.1919_22.peg, 765122.3.1920_23.peg, 765122.3.868_36.peg, 765122.3.964_10.peg, 765122.3.968_38.peg, HMPREF9620_RS08790, HMPREF9620_RS02495, HMPREF9620_RS01030, 765122.3.1496.peg, 765122.3.2401.peg, 765122.3.205_15.peg, HMPREF9620_RS04200, HMPREF9620_RS02210, HMPREF9620_RS02205, HMPREF9620_RS04195, 765122.3.1479_30.peg, 765122.3.1918_30.peg, 765122.3.122_21.peg, 765122.3.123_20.peg

Subsystem: Citric acid cycle